One subsystem of Path2Models BMID000000141110, a genome-scale metabolic model of Laribacter hongkongensis (strain HLHK9): 3 reactions and 1 gene.
The model assigns no subsystems; reactions are grouped by the KEGG pathway of their KEGG reaction, so a group may be only a fragment of its pathway. Arrows are two-way because the pipeline did not curate directions.

1. R08042, EC 1.-.-.-
   H2O + 2-hydroxylamino-4,6-dinitrotoluene + 2 NAD(+) <-> 2 H(+) + 2 NADH(2-) + 2,4,6-trinitrotoluene  (intracellular)
   Genes: LHK_02647

2. R08017, EC 1.-.-.-
   2 H(+) + 2 NADH(2-) + 2,4,6-trinitrotoluene <-> 4-hydroxylamino-2,6-dinitrotoluene + H2O + 2 NAD(+)  (intracellular)
   Genes: LHK_02647

3. R08014, EC 1.-.-.-, 1.7.1.-
   2 H(+) + 2,4,6-trinitrotoluene + 2 NADPH <-> 4-hydroxylamino-2,6-dinitrotoluene + H2O + 2 NADP(+)  (intracellular)
   Genes: LHK_02647

Subsystem: Nitrotoluene degradation